Glyoxylate and dicarboxylate metabolism in Dermacoccus nishinomiyaensis
Subsystem of Dermacoccus_nishinomiyaensis (opencobra/cobratoolbox), a genome-scale metabolic model of Dermacoccus nishinomiyaensis. It holds 10 reactions and 14 genes.

1. Formate Dehydrogenase (FDH), EC 1.2.1.2
   Formate + NAD+ → CO2 + NADH  (cytosol)
   Genes: g.244937.CDS.36 or g.244937.CDS.753 or g.244937.CDS.1384

2. glu-L[c]:ferredoxin oxidoreductase (transaminating) (GLFRDO)
   Oxidized ferredoxin + 2 L-glutamate(1-) ⇌ 2-Oxoglutarate + Reduced ferredoxin + L-glutamine  (cytosol)
   Genes: g.244937.CDS.1715

3. Glyoxylate synthase, reversible (GLXS)
   CoA + H+ + (S)-malate(2-) ⇌ Acetyl-CoA + glyoxylate + H2O  (cytosol)
   Genes: g.244937.CDS.1837 or g.244937.CDS.2244

4. Glyoxylate Oxidase (GLXO1)
   glyoxylate + H2O + NAD+ → 2 H+ + NADH + oxalate(2-)  (cytosol)
   Genes: g.244937.CDS.2756 or g.244937.CDS.2256 or g.244937.CDS.182 or g.244937.CDS.440

5. Glycerate Kinase (GLYCK2), EC 2.7.1.165, 2.7.1.31
   ATP + D-glycerate → D-Glycerate 2-phosphate + ADP + H+  (cytosol)
   Genes: g.244937.CDS.189

6. Phosphoglycolate Phosphatase (PGLYCP), EC 3.1.3.18
   2-phosphonatoglycolate(3-) + H2O → glycolate + phosphate  (cytosol)
   Genes: g.244937.CDS.1016

7. Glycolate oxidase (GLYCTO1), EC 1.1.3.15
   glycolate + O2 → glyoxylate + Hydrogen peroxide  (cytosol)
   Genes: unknown gene and (g.244937.CDS.2686 or g.244937.CDS.351)

8. Glycolate oxidase (GLYCTO2)
   glycolate + Ubiquinone-8 → glyoxylate + Ubiquinol-8  (cytosol)
   Genes: unknown genes and (g.244937.CDS.351 or g.244937.CDS.2686)

9. Glycolate oxidase (GLYCTO3)
   glycolate + Menaquinone 8 → glyoxylate + Menaquinol 8  (cytosol)
   Genes: (g.244937.CDS.351 or g.244937.CDS.2686) and unknown genes

10. Glycolate oxidase (GLYCTO4)
   2-Demethylmenaquinone 8 + glycolate → 2-Demethylmenaquinol 8 + glyoxylate  (cytosol)
   Genes: (g.244937.CDS.2686 or g.244937.CDS.351) and unknown genes